One subsystem of Path2Models BMID000000140467, a genome-scale metabolic model of Marinomonas mediterranea (strain ATCC 700492 / JCM 21426 / NBRC 103028 / MMB-1): 2 reactions and 6 genes.
The model assigns no subsystems; reactions are grouped by the KEGG pathway of their KEGG reaction, so a group may be only a fragment of its pathway. Arrows are two-way because the pipeline did not curate directions.

1. Urea amidohydrolase, EC 3.5.1.5
   2 H(+) + urea + H2O ⇌ CO(2) + 2 NH4(+)  (intracellular)
   Genes: Marme_0122 or Marme_0123 or Marme_0124 or MetaCyc_GCPW_122_MONOMER or MetaCyc_GCPW_123_MONOMER or MetaCyc_GCPW_124_MONOMER
   KEGG R00131

2. urea-1-carboxylate amidohydrolase, EC 3.5.1.54
   3 H(+) + urea-1-carboxylate + H2O ⇌ 2 CO(2) + 2 NH4(+)  (intracellular)
   KEGG R00005

Subsystem: Atrazine degradation